Vitamin B2 metabolism in Lactobacillus rhamnosus LMS2-1
Subsystem of AGORA 1.03 Lactobacillus rhamnosus LMS2-1, a genome-scale metabolic model of Lactobacillus rhamnosus LMS2-1. It holds 5 reactions and 6 genes.

reaction | equation | compartment | EC | gene rule | PMID
Ferroxidase | 4 Fe2+ + 4 H+ + O2 -> 4 Fe3+ + 2 H2O | cytosol | 1.16.3.1 | 525361.3.peg.1343 or 525361.3.peg.1591 | -
GTP diphosphokinase | ATP + GTP -> AMP + Guanosine 3-diphosphate 5-triphosphate + H+ | cytosol | 2.7.6.5 | 525361.3.peg.516 or 525361.3.peg.826 | -
Riboflavin Kinase | ATP + Riboflavin -> ADP + FMN + H+ | cytosol | 2.7.1.26 | 525361.3.peg.552 | -
FMN Adenylyltransferase | ATP + FMN + H+ -> FAD + Diphosphate | cytosol | 2.7.7.2 | 525361.3.peg.552 | -
FMN reductase | FMN + H+ + NADPH -> Reduced FMN + NADP+ | cytosol | 1.5.1.-, 1.5.1.38, 1.5.1.39 | 525361.3.peg.2524 | -